A KEGG organism pathway
Organism: Bacillus sp. SD-4 (Prokaryotes > Bacteria > Bacilli > Bacillus)
Genes are placed on KEGG's reference pathway by orthology. The organism may not use every step.

## Reaction sequence 1
(1) Sulfate => Adenylyl sulfate. ATP + Sulfate <=> Diphosphate + Adenylyl sulfate (R00529, EC 2.7.7.4). Catalysed by sulfate adenylyltransferase: sat (LCG60_21960).
(2) Adenylyl sulfate => 3'-Phosphoadenylyl sulfate. ATP + Adenylyl sulfate <=> ADP + 3'-Phosphoadenylyl sulfate (R00509, EC 2.7.1.25). Catalysed by adenylylsulfate kinase: cysC (LCG60_21955).
(3) 3'-Phosphoadenylyl sulfate => Sulfite. Thioredoxin + 3'-Phosphoadenylyl sulfate <=> Thioredoxin disulfide + Sulfite + Adenosine 3',5'-bisphosphate (R02021, EC 1.8.4.8). Catalysed by phosphoadenosine phosphosulfate reductase: cysH (LCG60_21965).
(4) Sulfite => Hydrogen sulfide. Hydrogen sulfide + 3 NADP+ + 3 H2O <=> Sulfite + 3 NADPH + 3 H+ (R00858, EC 1.8.1.2). Catalysed by sulfite reductase (NADPH) flavoprotein alpha-component: LCG60_04795.

## Further reactions
- Hydrogen sulfide => L-Cysteine. O-Acetyl-L-serine + Hydrogen sulfide <=> L-Cysteine + Acetate (R00897, EC 2.5.1.47). Catalysed by cysteine synthase: cysK (LCG60_13485), cysK (LCG60_26690).

This pathway is Sulfur cycle - Bacillus sp. SD-4.
KEGG pathway basd01320
Class: Pathway map

Sulfur is one of the six most common chemical elements CHNOPS that constitute living organisms. This map shows a biogeochemical cycle of sulfur compounds and how different microorganisms are responsible for chemical transformations under different environments including atmospheric, hydrospheric and lithospheric environments. Details of chemical reactions and responsible enzymes are shown in map00920 for Sulfur metabolism. Here chemical transformations are represented by KEGG modules, including sulfur reduction from elemental sulfur to hydrogen sulfide by sulfur-reducing bacteria and archaea, sulfide oxidation from hydrogen sulfide to elemental sulfur by sulfur-oxidizing phototrophs, sulfur oxidataion from thiosulfate to sulfate by sulfur-oxidizing chemotrophs, dissimilatory sulfate reduction by sulfate-reducing bacteria and archaea, and assimilatory sulfate reduction by both prokaryotes and eukaryotes excluding animals.

## Modules complete in this genome
- Cysteine biosynthesis, serine => cysteine (M00021)
